# Biosynthesis of secondary metabolites - Labrenzia sp. VG12 (part 3 of 3)
KEGG pathway labr01110
Organism: Labrenzia sp. VG12 (Prokaryotes > Bacteria > Alphaproteobacteria > Labrenzia)
Projected from a reference pathway through KEGG orthologs, so not all of it need apply to this organism.

Further reactions
* N-Acetyl-L-glutamate 5-semialdehyde <=> N-Acetyl-L-glutamate 5-phosphate. N-Acetyl-L-glutamate 5-semialdehyde + Orthophosphate + NADP+ <=> N-Acetyl-L-glutamate 5-phosphate + NADPH + H+ (R03443, EC 1.2.1.38). Catalysed by N-acetyl-gamma-glutamyl-phosphate reductase: argC (CHH27_18930).
* L-Ornithine <=> Putrescine. L-Ornithine <=> Putrescine + CO2 (R00670, EC 4.1.1.17). Catalysed by ornithine decarboxylase: CHH27_09080, CHH27_11585.
* L-Ornithine <=> L-Proline. L-Ornithine <=> L-Proline + Ammonia (R00671, EC 4.3.1.12). Catalysed by ornithine cyclodeaminase: CHH27_19720.
* sn-Glycerol 3-phosphate <=> Glycerone phosphate. sn-Glycerol 3-phosphate + NAD+ <=> Glycerone phosphate + NADH + H+ (R00842, EC 1.1.1.94). Catalysed by glycerol-3-phosphate dehydrogenase (NAD(P)+): CHH27_17475.
* sn-Glycerol 3-phosphate <=> Glycerone phosphate. sn-Glycerol 3-phosphate + NADP+ <=> Glycerone phosphate + NADPH + H+ (R00844, EC 1.1.1.94). Catalysed by glycerol-3-phosphate dehydrogenase (NAD(P)+): CHH27_17475.
* sn-Glycerol 3-phosphate <=> Glycerone phosphate. sn-Glycerol 3-phosphate + FAD <=> Glycerone phosphate + FADH2 (R00848, EC 1.1.5.3). Catalysed by glycerol-3-phosphate dehydrogenase: CHH27_15635, CHH27_17095.
* sn-Glycerol 3-phosphate <=> 1-Acyl-sn-glycerol 3-phosphate. Acyl phosphate + sn-Glycerol 3-phosphate <=> 1-Acyl-sn-glycerol 3-phosphate + Orthophosphate (R12241, EC 2.3.1.275). Catalysed by acyl phosphate:glycerol-3-phosphate acyltransferase: CHH27_03510.
* D-Ribulose 5-phosphate <=> D-Xylulose 5-phosphate (R01529, EC 5.1.3.1). Catalysed by ribulose-phosphate 3-epimerase: CHH27_09280.
* 2-Polyprenyl-6-methoxyphenol <=> 2-Polyprenyl-6-methoxy-1,4-benzoquinone. 2-Polyprenyl-6-methoxyphenol + Oxygen <=> 2-Polyprenyl-6-methoxy-1,4-benzoquinone + H2O (R08773, EC 1.14.13.-). Catalysed by 2-octaprenyl-6-methoxyphenol hydroxylase: CHH27_05775, CHH27_19305.
* 2-Polyprenyl-6-methoxy-1,4-benzoquinone <=> 2-Polyprenyl-3-methyl-6-methoxy-1,4-benzoquinone. 2-Polyprenyl-6-methoxy-1,4-benzoquinone + S-Adenosyl-L-methionine <=> 2-Polyprenyl-3-methyl-6-methoxy-1,4-benzoquinone + S-Adenosyl-L-homocysteine (R08774). Catalysed by demethylmenaquinone methyltransferase / 2-methoxy-6-polyprenyl-1,4-benzoquinol methylase: CHH27_21440.
* D-Fructose 6-phosphate <=> D-Fructose 1,6-bisphosphate. ATP + D-Fructose 6-phosphate <=> ADP + D-Fructose 1,6-bisphosphate (R00756, EC 2.7.1.11). Catalysed by 6-phosphofructokinase 2: CHH27_05535.
* D-Fructose 1,6-bisphosphate <=> Glycerone phosphate + D-Glyceraldehyde 3-phosphate (R01068, EC 4.1.2.13). Catalysed by fructose-bisphosphate aldolase, class II: CHH27_13495, CHH27_15985.
* D-Glyceraldehyde 3-phosphate <=> Glycerone phosphate (R01015, EC 5.3.1.1). Catalysed by triosephosphate isomerase (TIM): CHH27_06370.
* D-Glyceraldehyde 3-phosphate <=> 3-Phospho-D-glyceroyl phosphate. D-Glyceraldehyde 3-phosphate + Orthophosphate + NAD+ <=> 3-Phospho-D-glyceroyl phosphate + NADH + H+ (R01061, EC 1.2.1.12). Catalysed by glyceraldehyde 3-phosphate dehydrogenase (phosphorylating): gap (CHH27_07190), gap (CHH27_15960), CHH27_20590.
* D-Glyceraldehyde 3-phosphate + D-Fructose 6-phosphate <=> D-Erythrose 4-phosphate + D-Xylulose 5-phosphate. D-Fructose 6-phosphate + D-Glyceraldehyde 3-phosphate <=> D-Erythrose 4-phosphate + D-Xylulose 5-phosphate (R01067, EC 2.2.1.1). Catalysed by transketolase: tkt (CHH27_15955).
* D-Glyceraldehyde 3-phosphate + Sedoheptulose 7-phosphate <=> D-Xylulose 5-phosphate + D-Ribose 5-phosphate. Sedoheptulose 7-phosphate + D-Glyceraldehyde 3-phosphate <=> D-Ribose 5-phosphate + D-Xylulose 5-phosphate (R01641, EC 2.2.1.1). Catalysed by transketolase: tkt.
* D-Ribose 5-phosphate <=> 5-Phospho-alpha-D-ribose 1-diphosphate. ATP + D-Ribose 5-phosphate <=> AMP + 5-Phospho-alpha-D-ribose 1-diphosphate (R01049, EC 2.7.6.1). Catalysed by ribose-phosphate pyrophosphokinase: CHH27_12775.
* D-Ribose 5-phosphate <=> D-Ribulose 5-phosphate (R01056, EC 5.3.1.6). Catalysed by ribose 5-phosphate isomerase A: CHH27_02755.
* D-Glyceraldehyde 3-phosphate + Sedoheptulose 7-phosphate <=> D-Erythrose 4-phosphate + D-Fructose 6-phosphate. Sedoheptulose 7-phosphate + D-Glyceraldehyde 3-phosphate <=> D-Erythrose 4-phosphate + D-Fructose 6-phosphate (R08575, EC 2.2.1.2). Catalysed by transaldolase: fsa (CHH27_22020).
* D-Fructose 6-phosphate <=> D-Fructose 1,6-bisphosphate. D-Fructose 1,6-bisphosphate + H2O <=> D-Fructose 6-phosphate + Orthophosphate (R00762, EC 3.1.3.11). Catalysed by fructose-1,6-bisphosphatase I: CHH27_10735; fructose-1,6-bisphosphatase II / sedoheptulose-1,7-bisphosphatase: glpX (CHH27_04345).
* 2-Oxoadipate <=> Glutaryl-CoA. 2-Oxoadipate + CoA + NAD+ <=> Glutaryl-CoA + CO2 + NADH + H+ (R01933, EC 1.2.1.-). Catalysed by dihydrolipoyl dehydrogenase: lpdA, CHH27_21955; 2-oxoglutarate dehydrogenase E2 component (dihydrolipoamide succinyltransferase): CHH27_21935.
* Glutaryl-CoA <=> Crotonoyl-CoA. Glutaryl-CoA + Electron-transferring flavoprotein <=> Crotonoyl-CoA + Reduced electron-transferring flavoprotein + CO2 (R02488, EC 1.3.8.6). Catalysed by glutaryl-CoA dehydrogenase: CHH27_20905.
* Indole <=> L-Tryptophan. L-Serine + Indole <=> L-Tryptophan + H2O (R00674, EC 4.2.1.20). Catalysed by tryptophan synthase alpha chain: CHH27_19685; tryptophan synthase beta chain: trpB.
* L-Arginine <=> Urea + L-Ornithine. L-Arginine + H2O <=> L-Ornithine + Urea (R00551, EC 3.5.3.1). Catalysed by arginase: rocF (CHH27_19715).
* Agmatine <=> Putrescine. Agmatine + H2O <=> Putrescine + Urea (R01157, EC 3.5.3.11). Catalysed by agmatinase: speB (CHH27_04300), CHH27_05855, speB (CHH27_19860).
* Agmatine <=> N-Carbamoylputrescine. Agmatine + H2O <=> N-Carbamoylputrescine + Ammonia (R01416, EC 3.5.3.12). Catalysed by agmatine deiminase: CHH27_04445.
* Propanoyl-CoA <=> (S)-Methylmalonyl-CoA. ATP + Propanoyl-CoA + HCO3- <=> ADP + Orthophosphate + (S)-Methylmalonyl-CoA (R01859, EC 6.4.1.3). Catalysed by propionyl-CoA carboxylase alpha subunit: CHH27_07635; propionyl-CoA carboxylase beta subunit: CHH27_07660.
* Prephenate <=> 3-(4-Hydroxyphenyl)pyruvate. Prephenate + NAD+ <=> 3-(4-Hydroxyphenyl)pyruvate + CO2 + NADH + H+ (R01728, EC 1.3.1.12). Catalysed by cyclohexadieny/prephenate dehydrogenase: CHH27_18890.
* Isocitrate <=> Oxalosuccinate. Isocitrate + NADP+ <=> Oxalosuccinate + NADPH + H+ (R01899, EC 1.1.1.42). Catalysed by isocitrate dehydrogenase: CHH27_09570, CHH27_09605.
* Oxalosuccinate <=> 2-Oxoglutarate. Oxalosuccinate <=> 2-Oxoglutarate + CO2 (R00268, EC 1.1.1.42). Catalysed by isocitrate dehydrogenase: CHH27_09570, CHH27_09605.
* (S)-Malate <=> Fumarate. (S)-Malate <=> Fumarate + H2O (R01082, EC 4.2.1.2). Catalysed by fumarate hydratase, class I: CHH27_04090; fumarate hydratase, class II: fumC (CHH27_06690).
* D-Glucose 1-phosphate <=> alpha-D-Glucose 6-phosphate (R00959, EC 5.4.2.2). Catalysed by phosphomannomutase / phosphoglucomutase: CHH27_24175.
* alpha-D-Glucose 6-phosphate <=> beta-D-Glucose 6-phosphate (R02739, EC 5.3.1.9). Catalysed by glucose-6-phosphate isomerase: CHH27_10585.
* beta-D-Glucose 6-phosphate <=> D-Glucono-1,5-lactone 6-phosphate. beta-D-Glucose 6-phosphate + NADP+ <=> D-Glucono-1,5-lactone 6-phosphate + NADPH + H+ (R02736, EC 1.1.1.363, 1.1.1.49). Catalysed by glucose-6-phosphate 1-dehydrogenase: zwf (CHH27_10565).
* 6-Phospho-D-gluconate <=> D-Ribulose 5-phosphate. 6-Phospho-D-gluconate + NADP+ <=> D-Ribulose 5-phosphate + CO2 + NADPH + H+ (R01528, EC 1.1.1.44). Catalysed by 6-phosphogluconate dehydrogenase: CHH27_15445.
* 6-Phospho-D-gluconate <=> D-Ribulose 5-phosphate. 6-Phospho-D-gluconate + NAD+ <=> D-Ribulose 5-phosphate + CO2 + NADH + H+ (R10221, EC 1.1.1.343). Catalysed by 6-phosphogluconate dehydrogenase: CHH27_15445.
* beta-D-Glucose 6-phosphate <=> D-Glucono-1,5-lactone 6-phosphate. beta-D-Glucose 6-phosphate + NAD+ <=> D-Glucono-1,5-lactone 6-phosphate + NADH + H+ (R10907, EC 1.1.1.363). Catalysed by glucose-6-phosphate 1-dehydrogenase: zwf.
* alpha-D-Glucose 6-phosphate <=> beta-D-Fructose 6-phosphate (R02740, EC 5.3.1.9). Catalysed by glucose-6-phosphate isomerase: CHH27_10585.
* alpha-D-Glucose 6-phosphate <=> D-Fructose 6-phosphate (R13199, EC 5.3.1.9). Catalysed by glucose-6-phosphate isomerase: CHH27_10585.
* D-Glucose 1-phosphate <=> D-Glucose 6-phosphate (R08639, EC 5.4.2.2). Catalysed by phosphomannomutase / phosphoglucomutase: CHH27_24175.
* D-Glucose 6-phosphate <=> D-Glucose. ATP + D-Glucose <=> ADP + D-Glucose 6-phosphate (R00299, EC 2.7.1.2). Catalysed by glucokinase: CHH27_20515, CHH27_24080.
* D-Gluconic acid <=> 6-Phospho-D-gluconate. ATP + D-Gluconic acid <=> ADP + 6-Phospho-D-gluconate (R01737, EC 2.7.1.12). Catalysed by gluconokinase: CHH27_00500.
* D-Glucose 6-phosphate <=> D-Fructose 6-phosphate (R00771, EC 5.3.1.9). Catalysed by glucose-6-phosphate isomerase: CHH27_10585.
* 1D-myo-Inositol 3-phosphate <=> myo-Inositol. 1D-myo-Inositol 3-phosphate + H2O <=> myo-Inositol + Orthophosphate (R01187, EC 3.1.3.25). Catalysed by myo-inositol-1(or 4)-monophosphatase: CHH27_03025, CHH27_13740, CHH27_16005, CHH27_25555.
* myo-Inositol <=> 2,4,6/3,5-Pentahydroxycyclohexanone. myo-Inositol + NAD+ <=> 2,4,6/3,5-Pentahydroxycyclohexanone + NADH + H+ (R01183, EC 1.1.1.18). Catalysed by myo-inositol 2-dehydrogenase / D-chiro-inositol 1-dehydrogenase: iolG (CHH27_15235), CHH27_23750, iolG (CHH27_23785).
* L-Homoserine <=> O-Succinyl-L-homoserine. Succinyl-CoA + L-Homoserine <=> CoA + O-Succinyl-L-homoserine (R01777, EC 2.3.1.46). Catalysed by homoserine O-acetyltransferase/O-succinyltransferase: CHH27_18905.
* O-Succinyl-L-homoserine <=> Succinate + L-Cystathionine. O-Succinyl-L-homoserine + L-Cysteine <=> L-Cystathionine + Succinate (R03260, EC 2.5.1.48). Catalysed by cystathionine gamma-synthase: CHH27_03950.
* Succinate <=> Succinyl-CoA. ATP + Succinate + CoA <=> ADP + Orthophosphate + Succinyl-CoA (R00405, EC 6.2.1.5). Catalysed by succinyl-CoA synthetase alpha subunit: CHH27_21925; succinyl-CoA synthetase beta subunit: CHH27_21915.
* Succinate <=> Fumarate. Quinone + Succinate <=> Hydroquinone + Fumarate (R02164, EC 1.3.5.1). Catalysed by succinate dehydrogenase flavoprotein subunit: CHH27_21795; succinate dehydrogenase iron-sulfur subunit: CHH27_21805; succinate dehydrogenase cytochrome b subunit: sdhC (CHH27_21785); succinate dehydrogenase membrane anchor subunit: sdhD (CHH27_21790).
* L-Threonine <=> Glycine. L-Threonine <=> Glycine + Acetaldehyde (R00751, EC 4.1.2.48). Catalysed by threonine aldolase: CHH27_16365.
* L-Threonine <=> 2-Oxobutanoate. L-Threonine <=> 2-Oxobutanoate + Ammonia (R00996, EC 4.3.1.19). Catalysed by threonine dehydratase: CHH27_02190, CHH27_05505, CHH27_10410, CHH27_11180, CHH27_25150.
* beta-Citronellol <=> (R)-(+)-Citronellal. beta-Citronellol + NAD+ <=> (R)-(+)-Citronellal + NADH + H+ (R10125, EC 1.1.1.-). Catalysed by citronellol/citronellal dehydrogenase: CHH27_26445.
* Penicillin <=> Penicilloic acid. Penicillin + H2O <=> Penicilloic acid (R06363, EC 3.5.2.6). Catalysed by beta-lactamase class A: CHH27_00645.
* Fe-coproporphyrin III <=> Coproporphyrin III. Fe-coproporphyrin III + 2 H+ <=> Coproporphyrin III + Fe2+ (R11329, EC 4.99.1.9). Catalysed by protoporphyrin/coproporphyrin ferrochelatase: CHH27_16445.
* Aminofructose 6-phosphate <=> Iminoerythrose 4-phosphate. Aminofructose 6-phosphate + D-Ribose 5-phosphate <=> Iminoerythrose 4-phosphate + Sedoheptulose 7-phosphate (R06590, EC 2.2.1.1). Catalysed by transketolase: tkt.
* AMP <=> ADP. ATP + AMP <=> 2 ADP (R00127, EC 2.7.4.3). Catalysed by adenylate kinase: CHH27_07795.
* IMP <=> 1-(5'-Phosphoribosyl)-5-formamido-4-imidazolecarboxamide. IMP + H2O <=> 1-(5'-Phosphoribosyl)-5-formamido-4-imidazolecarboxamide (R01127, EC 3.5.4.10). Catalysed by phosphoribosylaminoimidazolecarboxamide formyltransferase / IMP cyclohydrolase: CHH27_19020.
* IMP <=> Xanthosine 5'-phosphate. IMP + NAD+ + H2O <=> Xanthosine 5'-phosphate + NADH + H+ (R01130, EC 1.1.1.205). Catalysed by IMP dehydrogenase: CHH27_05610.
* Xanthosine 5'-phosphate <=> Xanthine. Xanthosine 5'-phosphate + Diphosphate <=> Xanthine + 5-Phospho-alpha-D-ribose 1-diphosphate (R02142, EC 2.4.2.22, 2.4.2.8). Catalysed by hypoxanthine phosphoribosyltransferase: hpt (CHH27_19195); xanthine phosphoribosyltransferase: CHH27_08305.
* Xanthosine 5'-phosphate <=> Xanthosine. Xanthosine 5'-phosphate + H2O <=> Xanthosine + Orthophosphate (R02719, EC 3.1.3.5). Catalysed by 5'/3'-nucleotidase: CHH27_05320; 5'-nucleotidase / UDP-sugar diphosphatase: CHH27_27400.
* Xanthosine <=> Xanthine. Xanthosine + Orthophosphate <=> Xanthine + alpha-D-Ribose 1-phosphate (R02297, EC 2.4.2.1). Catalysed by purine-nucleoside phosphorylase: CHH27_24130.
* L-Asparagine <=> L-Aspartate. L-Asparagine + H2O <=> L-Aspartate + Ammonia (R00485, EC 3.5.1.1). Catalysed by L-asparaginase: CHH27_16540.
* Sulfate <=> Adenylyl sulfate. ATP + Sulfate <=> Diphosphate + Adenylyl sulfate (R00529, EC 2.7.7.4). Catalysed by bifunctional enzyme CysN/CysC: CHH27_00610; sulfate adenylyltransferase subunit 2: CHH27_00605.
* L-Asparagine <=> L-Aspartate. ATP + L-Aspartate + L-Glutamine + H2O <=> AMP + Diphosphate + L-Asparagine + L-Glutamate (R00578, EC 6.3.5.4). Catalysed by asparagine synthase (glutamine-hydrolysing): CHH27_08335.
* N-Acetylornithine <=> L-Ornithine. N-Acetylornithine + H2O <=> Acetate + L-Ornithine (R00669, EC 3.5.1.16). Catalysed by acetylornithine deacetylase: argE (CHH27_05515), argE (CHH27_10235), argE (CHH27_20230).
* Ethanol <=> Acetaldehyde. Ethanol + NAD+ <=> Acetaldehyde + NADH + H+ (R00754, EC 1.1.1.1). Catalysed by alcohol dehydrogenase: CHH27_19880; S-(hydroxymethyl)glutathione dehydrogenase / alcohol dehydrogenase: CHH27_04415.
* 5-Phosphoribosylamine <=> 5-Phospho-alpha-D-ribose 1-diphosphate. 5-Phosphoribosylamine + Diphosphate + L-Glutamate <=> L-Glutamine + 5-Phospho-alpha-D-ribose 1-diphosphate + H2O (R01072, EC 2.4.2.14). Catalysed by amidophosphoribosyltransferase: CHH27_03040.
* L-Leucine <=> 4-Methyl-2-oxopentanoate. L-Leucine + H2O + NAD+ <=> 4-Methyl-2-oxopentanoate + Ammonia + NADH + H+ (R01088, EC 1.4.1.9). Catalysed by leucine dehydrogenase: CHH27_16120, CHH27_16580.
* L-Leucine <=> 4-Methyl-2-oxopentanoate. L-Leucine + 2-Oxoglutarate <=> 4-Methyl-2-oxopentanoate + L-Glutamate (R01090, EC 2.6.1.42). Catalysed by branched-chain amino acid aminotransferase: CHH27_08850, CHH27_12695.
* Butanoyl-CoA <=> Crotonoyl-CoA. Butanoyl-CoA + FAD <=> FADH2 + Crotonoyl-CoA (R01175, EC 1.3.8.7). Catalysed by acyl-CoA dehydrogenase: CHH27_01640, CHH27_09890, CHH27_11730, CHH27_21000, CHH27_23410.
* alpha-D-Glucose <=> beta-D-Glucose (R01602, EC 5.1.3.3). Catalysed by aldose 1-epimerase: CHH27_24180.
* beta-D-Glucose <=> beta-D-Glucose 6-phosphate. ATP + beta-D-Glucose <=> ADP + beta-D-Glucose 6-phosphate (R01600, EC 2.7.1.2). Catalysed by glucokinase: CHH27_20515, CHH27_24080.
* Apo-[acyl-carrier protein] <=> Acyl-carrier protein. CoA + Apo-[acyl-carrier protein] <=> Adenosine 3',5'-bisphosphate + Acyl-carrier protein (R01625, EC 2.7.8.7). Catalysed by holo-[acyl-carrier protein] synthase: CHH27_02125.
* alpha-D-Glucose <=> alpha-D-Glucose 6-phosphate. ATP + alpha-D-Glucose <=> ADP + alpha-D-Glucose 6-phosphate (R01786, EC 2.7.1.2). Catalysed by glucokinase: CHH27_20515, CHH27_24080.
* (S)-3-Hydroxybutanoyl-CoA <=> Acetoacetyl-CoA. (S)-3-Hydroxybutanoyl-CoA + NAD+ <=> Acetoacetyl-CoA + NADH + H+ (R01975, EC 1.1.1.35). Catalysed by 3-hydroxyacyl-CoA dehydrogenase / enoyl-CoA hydratase / 3-hydroxybutyryl-CoA epimerase: CHH27_26870.
* N-Acetylornithine <=> N-Acetyl-L-glutamate 5-semialdehyde. N-Acetylornithine + 2-Oxoglutarate <=> N-Acetyl-L-glutamate 5-semialdehyde + L-Glutamate (R02283, EC 2.6.1.11). Catalysed by acetylornithine/N-succinyldiaminopimelate aminotransferase: CHH27_26670.
* Bilirubin beta-diglucuronide <=> D-Urobilinogen. Bilirubin beta-diglucuronide + 2 H2O + 3 Reduced acceptor <=> D-Urobilinogen + 2 D-Glucuronate + 3 Acceptor (R04979, EC 3.2.1.31). Catalysed by beta-glucuronidase: CHH27_16860.
* Prunasin <=> Mandelonitrile. Prunasin + H2O <=> Mandelonitrile + D-Glucose (R02558, EC 3.2.1.21). Catalysed by beta-glucosidase: CHH27_11225.
* Prunasin <=> Amygdalin. Prunasin + D-Glucose <=> Amygdalin + H2O (R02985, EC 3.2.1.21). Catalysed by beta-glucosidase: CHH27_11225.
* (S)-3-Hydroxybutanoyl-CoA <=> Crotonoyl-CoA. (S)-3-Hydroxybutanoyl-CoA <=> Crotonoyl-CoA + H2O (R03026, EC 4.2.1.150, 4.2.1.17). Catalysed by enoyl-CoA hydratase: CHH27_21430; short-chain-enoyl-CoA hydratase: CHH27_13615; 3-hydroxyacyl-CoA dehydrogenase / enoyl-CoA hydratase / 3-hydroxybutyryl-CoA epimerase: CHH27_26870.
* (S)-2-Methylbutanoyl-CoA <=> 2-Methylbut-2-enoyl-CoA. (S)-2-Methylbutanoyl-CoA + Acceptor <=> 2-Methylbut-2-enoyl-CoA + Reduced acceptor (R03172, EC 1.3.8.7). Catalysed by acyl-CoA dehydrogenase: CHH27_01640, CHH27_09890, CHH27_11730, CHH27_21000, CHH27_23410.
* Links (S)-2-Methylbutanoyl-CoA and CoA. (S)-2-Methylbutanoyl-CoA + Enzyme N6-(dihydrolipoyl)lysine <=> CoA + [Dihydrolipoyllysine-residue (2-methylpropanoyl)transferase] S-(2-methylbutanoyl)dihydrolipoyllysine (R03174, EC 2.3.1.168). Catalysed by 2-oxoisovalerate dehydrogenase E2 component (dihydrolipoyl transacylase): CHH27_16135.
* (S,S)-Butane-2,3-diol <=> (S)-Acetoin. (S,S)-Butane-2,3-diol + NAD+ <=> (S)-Acetoin + NADH + H+ (R03707, EC 1.1.1.76). Catalysed by meso-butanediol dehydrogenase / (S,S)-butanediol dehydrogenase / diacetyl reductase: CHH27_00820, CHH27_13995.
* 5-Phosphoribosylamine <=> 5'-Phosphoribosylglycinamide. ATP + 5-Phosphoribosylamine + Glycine <=> ADP + Orthophosphate + 5'-Phosphoribosylglycinamide (R04144, EC 6.3.4.13). Catalysed by phosphoribosylamine---glycine ligase: CHH27_25530.
* 5'-Phosphoribosylglycinamide <=> 5'-Phosphoribosyl-N-formylglycinamide. 10-Formyltetrahydrofolate + 5'-Phosphoribosylglycinamide <=> Tetrahydrofolate + 5'-Phosphoribosyl-N-formylglycinamide (R04325, EC 2.1.2.2). Catalysed by phosphoribosylglycinamide formyltransferase 1: CHH27_03315.
* 5'-Phosphoribosyl-N-formylglycinamide <=> 2-(Formamido)-N1-(5'-phosphoribosyl)acetamidine. ATP + 5'-Phosphoribosyl-N-formylglycinamide + L-Glutamine + H2O <=> ADP + Orthophosphate + 2-(Formamido)-N1-(5'-phosphoribosyl)acetamidine + L-Glutamate (R04463, EC 6.3.5.3). Catalysed by phosphoribosylformylglycinamidine synthase subunit PurS: CHH27_09345; phosphoribosylformylglycinamidine synthase subunit PurQ / glutaminase: CHH27_09355; phosphoribosylformylglycinamidine synthase subunit PurL: CHH27_09395.
* 2-(Formamido)-N1-(5'-phosphoribosyl)acetamidine <=> Aminoimidazole ribotide. ATP + 2-(Formamido)-N1-(5'-phosphoribosyl)acetamidine <=> ADP + Orthophosphate + Aminoimidazole ribotide (R04208, EC 6.3.3.1). Catalysed by phosphoribosylformylglycinamidine cyclo-ligase: CHH27_03320.
* Aminoimidazole ribotide <=> 5-Carboxyamino-1-(5-phospho-D-ribosyl)imidazole. ATP + Aminoimidazole ribotide + HCO3- <=> ADP + Orthophosphate + 5-Carboxyamino-1-(5-phospho-D-ribosyl)imidazole (R07404, EC 6.3.4.18). Catalysed by 5-(carboxyamino)imidazole ribonucleotide synthase: CHH27_16235.
* 5-Carboxyamino-1-(5-phospho-D-ribosyl)imidazole <=> 1-(5-Phospho-D-ribosyl)-5-amino-4-imidazolecarboxylate (R07405, EC 5.4.99.18). Catalysed by 5-(carboxyamino)imidazole ribonucleotide mutase: purE (CHH27_16230).
* 1-(5-Phospho-D-ribosyl)-5-amino-4-imidazolecarboxylate <=> 1-(5'-Phosphoribosyl)-5-amino-4-(N-succinocarboxamide)-imidazole. ATP + 1-(5-Phospho-D-ribosyl)-5-amino-4-imidazolecarboxylate + L-Aspartate <=> ADP + Orthophosphate + 1-(5'-Phosphoribosyl)-5-amino-4-(N-succinocarboxamide)-imidazole (R04591, EC 6.3.2.6). Catalysed by phosphoribosylaminoimidazole-succinocarboxamide synthase: CHH27_09335.
* 1-(5'-Phosphoribosyl)-5-amino-4-(N-succinocarboxamide)-imidazole <=> 1-(5'-Phosphoribosyl)-5-amino-4-imidazolecarboxamide. 1-(5'-Phosphoribosyl)-5-amino-4-(N-succinocarboxamide)-imidazole <=> Fumarate + 1-(5'-Phosphoribosyl)-5-amino-4-imidazolecarboxamide (R04559, EC 4.3.2.2). Catalysed by adenylosuccinate lyase: CHH27_09305.
* 1-(5'-Phosphoribosyl)-5-amino-4-imidazolecarboxamide <=> 1-(5'-Phosphoribosyl)-5-formamido-4-imidazolecarboxamide. 10-Formyltetrahydrofolate + 1-(5'-Phosphoribosyl)-5-amino-4-imidazolecarboxamide <=> Tetrahydrofolate + 1-(5'-Phosphoribosyl)-5-formamido-4-imidazolecarboxamide (R04560, EC 2.1.2.3). Catalysed by phosphoribosylaminoimidazolecarboxamide formyltransferase / IMP cyclohydrolase: CHH27_19020.
* (2S,3S)-3-Hydroxy-2-methylbutanoyl-CoA <=> 2-Methylacetoacetyl-CoA. (2S,3S)-3-Hydroxy-2-methylbutanoyl-CoA + NAD+ <=> 2-Methylacetoacetyl-CoA + NADH + H+ (R04203, EC 1.1.1.35). Catalysed by 3-hydroxyacyl-CoA dehydrogenase / enoyl-CoA hydratase / 3-hydroxybutyryl-CoA epimerase: CHH27_26870.
* (2S,3S)-3-Hydroxy-2-methylbutanoyl-CoA <=> 2-Methylbut-2-enoyl-CoA. (2S,3S)-3-Hydroxy-2-methylbutanoyl-CoA <=> 2-Methylbut-2-enoyl-CoA + H2O (R04204, EC 4.2.1.17). Catalysed by enoyl-CoA hydratase: CHH27_21430; 3-hydroxyacyl-CoA dehydrogenase / enoyl-CoA hydratase / 3-hydroxybutyryl-CoA epimerase: CHH27_26870.
* 2-Octaprenyl-6-methoxy-1,4-benzoquinone <=> 2-Octaprenyl-3-methyl-6-methoxy-1,4-benzoquinone. 2-Octaprenyl-6-methoxy-1,4-benzoquinone + S-Adenosyl-L-methionine <=> 2-Octaprenyl-3-methyl-6-methoxy-1,4-benzoquinone + S-Adenosyl-L-homocysteine (R04990). Catalysed by demethylmenaquinone methyltransferase / 2-methoxy-6-polyprenyl-1,4-benzoquinol methylase: CHH27_21440.
* 2-Octaprenyl-3-methyl-5-hydroxy-6-methoxy-1,4-benzoquinone <=> Ubiquinone-8. 2-Octaprenyl-3-methyl-5-hydroxy-6-methoxy-1,4-benzoquinone + S-Adenosyl-L-methionine <=> Ubiquinone-8 + S-Adenosyl-L-homocysteine (R05614, EC 2.1.1.64). Catalysed by 2-polyprenyl-6-hydroxyphenyl methylase / 3-demethylubiquinone-9 3-methyltransferase: CHH27_17190.
* Lathosterol <=> 7-Dehydrocholesterol. Lathosterol + 2 Ferrocytochrome b5 + Oxygen + 2 H+ <=> 7-Dehydrocholesterol + 2 Ferricytochrome b5 + 2 H2O (R07215, EC 1.14.19.20). Catalysed by Delta7-sterol 5-desaturase: CHH27_07740, CHH27_07745, CHH27_17525.
* meso-2,3-Butanediol <=> (R)-Acetoin. meso-2,3-Butanediol + NAD+ <=> (R)-Acetoin + NADH + H+ (R10505, EC 1.1.1.-). Catalysed by meso-butanediol dehydrogenase / (S,S)-butanediol dehydrogenase / diacetyl reductase: CHH27_00820, CHH27_13995.
* UDP-glucose <=> D-Glucose 1-phosphate. UTP + D-Glucose 1-phosphate <=> Diphosphate + UDP-glucose (R00289, EC 2.7.7.9). Catalysed by UTP--glucose-1-phosphate uridylyltransferase: galU (CHH27_05710).
* UDP-glucose <=> Amylose. UDP-glucose + Amylose <=> UDP + Amylose (R00292, EC 2.4.1.11). Catalysed by glycogen synthase: CHH27_23465.
* D-Fructose <=> D-Fructose 6-phosphate. ATP + D-Fructose <=> ADP + D-Fructose 6-phosphate (R00760, EC 2.7.1.4). Catalysed by fructokinase: CHH27_03715, CHH27_10560.
* Sucrose 6'-phosphate <=> Sucrose. Sucrose 6'-phosphate + H2O <=> Sucrose + Orthophosphate (R00805, EC 3.1.3.24). Catalysed by sucrose-6-phosphatase: CHH27_00885.
* Sucrose <=> D-Fructose. Sucrose + H2O <=> D-Fructose + D-Glucose (R00801, EC 3.2.1.20, 3.2.1.26). Catalysed by alpha-glucosidase: CHH27_16880, CHH27_24780; beta-fructofuranosidase: CHH27_00880.
* Links UDP-glucose and UDP-6-sulfoquinovose. UDP-glucose + Sulfite <=> UDP-6-sulfoquinovose + H2O (R05775, EC 3.13.1.1). Catalysed by UDP-sulfoquinovose synthase: CHH27_07605.
* (S)-3-Methyl-2-oxopentanoic acid + Enzyme N6-(lipoyl)lysine <=> [Dihydrolipoyllysine-residue (2-methylpropanoyl)transferase] S-(2-methylbutanoyl)dihydrolipoyllysine + CO2 (R04225, EC 1.2.4.4). Catalysed by 2-oxoisovalerate dehydrogenase E1 component subunit alpha: CHH27_16125; 2-oxoisovalerate dehydrogenase E1 component subunit beta: CHH27_16130.
* Prephytoene diphosphate <=> all-trans-Phytoene + Diphosphate (R07270, EC 2.5.1.32). Catalysed by 15-cis-phytoene synthase: CHH27_05360.
* Episterol + 2 Ferrocytochrome b5 + Oxygen + 2 H+ <=> 5,7,24(28)-Ergostatrienol + 2 Ferricytochrome b5 + 2 H2O (R07505). Catalysed by Delta7-sterol 5-desaturase: CHH27_07740, CHH27_07745, CHH27_17525.
* Enzyme N6-(dihydrolipoyl)lysine + NAD+ <=> Enzyme N6-(lipoyl)lysine + NADH + H+ (R07618, EC 1.8.1.4). Catalysed by dihydrolipoyl dehydrogenase: lpdA, CHH27_21955.

Other genes on the map
* CHH27_08455: pyruvate, phosphate dikinase [K01006; EC 2.7.9.1]
* CHH27_02320: phosphate acyltransferase [K03621; EC 2.3.1.274]

Modules complete in this genome
* Valine/isoleucine biosynthesis, pyruvate => valine / 2-oxobutanoate => isoleucine (M00019)
* Cysteine biosynthesis, serine => cysteine (M00021)
* Shikimate pathway, phosphoenolpyruvate + erythrose-4P => chorismate (M00022)
* Tryptophan biosynthesis, chorismate => tryptophan (M00023)
* Histidine biosynthesis, PRPP => histidine (M00026)
* Threonine biosynthesis, aspartate => homoserine => threonine (M00018)
* Leucine biosynthesis, 2-oxoisovalerate => 2-oxoisocaproate (M00432)

Related pathways
* Glycolysis / Gluconeogenesis; Citrate cycle (TCA cycle); Pentose phosphate pathway; Ascorbate and aldarate metabolism; Steroid biosynthesis; Ubiquinone and other terpenoid-quinone biosynthesis; Arginine biosynthesis; Purine metabolism; Alanine, aspartate and glutamate metabolism; Glycine, serine and threonine metabolism; Monobactam biosynthesis; Cysteine and methionine metabolism; Valine, leucine and isoleucine degradation; Valine, leucine and isoleucine biosynthesis; Lysine biosynthesis; Carbapenem biosynthesis; Histidine metabolism; Tryptophan metabolism; Phenylalanine, tyrosine and tryptophan biosynthesis; Novobiocin biosynthesis; Phosphonate and phosphinate metabolism; Cyanoamino acid metabolism; Starch and sucrose metabolism; Streptomycin biosynthesis; Polyketide sugar unit biosynthesis; Acarbose and validamycin biosynthesis; Glycerophospholipid metabolism; Glyoxylate and dicarboxylate metabolism; Butanoate metabolism; Riboflavin metabolism; Pantothenate and CoA biosynthesis; Porphyrin metabolism; Terpenoid backbone biosynthesis; Carotenoid biosynthesis; Biosynthesis of various plant secondary metabolites
